beta-Lactam resistance - Escherichia coli O18:K1:H7 UTI89 (UPEC)
KEGG pathway eci01501
Organism: Escherichia coli O18:K1:H7 UTI89 (UPEC) (Prokaryotes > Bacteria > Enterobacteria > Escherichia)
The steps and any description are KEGG's general ones. This genome's genes are matched to them by orthology.
Class: Human Diseases > Drug resistance: antimicrobial

Interactions and regulation (reference wiring, genes placed by orthology):
- Key: -> activation, -| inhibition, => induced expression, =| repressed expression, --- binding, -+- dissociation, ..> indirect effect, -/- lost interaction, ... state change.
- ompF/UTI89_C2165 [ompF] -> beta-Lactam antibiotics
- beta-Lactam antibiotics -> ampG (indirect effect)
- ampG -> ycfO (indirect effect)
- ompC -> beta-Lactam antibiotics
- ampC -| beta-Lactam antibiotics

Genes:
- ompF (UTI89_C1001): outer membrane protein F precursor [K09476]
- UTI89_C2165: outer membrane protein N precursor [K09476]
- ompC (UTI89_C2497): outer membrane protein 1b (Ib;c) [K09475]
- ampG (UTI89_C0457): AmpG muropeptide MFS transporter [K08218]
- ycfO (UTI89_C1235): conserved hypothetical protein [K01207; EC 3.2.1.52]
- ampC (UTI89_C4750): beta-lactamase precursor [K01467; EC 3.5.2.6]
